Pathway: Biosynthesis of secondary metabolites - Onychostruthus taczanowskii (white-rumped snowfinch) (part 1 of 2)
KEGG pathway otc01110
Organism: Onychostruthus taczanowskii (white-rumped snowfinch) (Eukaryotes > Animals > Birds > Passeriformes)
The steps and any description are KEGG's general ones. This genome's genes are matched to them by orthology.
Class: Pathway map

## Heme biosynthesis, animals and fungi, glycine => heme (module M00868, complete in this genome)
1. Glycine <=> 5-Aminolevulinate. Succinyl-CoA + Glycine <=> 5-Aminolevulinate + CoA + CO2 (R00830, EC 2.3.1.37). Catalysed by 5-aminolevulinate synthase: 121337215, ALAS1 (121347367).
2. 5-Aminolevulinate <=> Porphobilinogen. 2 5-Aminolevulinate <=> Porphobilinogen + 2 H2O (R00036, EC 4.2.1.24). Catalysed by porphobilinogen synthase: ALAD (121337093).
3. Porphobilinogen <=> Hydroxymethylbilane. 4 Porphobilinogen + H2O <=> Hydroxymethylbilane + 4 Ammonia (R00084, EC 2.5.1.61). Catalysed by hydroxymethylbilane synthase: HMBS (121340788).
4. Hydroxymethylbilane <=> Uroporphyrinogen III. Hydroxymethylbilane <=> Uroporphyrinogen III + H2O (R03165, EC 4.2.1.75). Catalysed by uroporphyrinogen-III synthase: UROS (121341827).
5. Uroporphyrinogen III <=> Coproporphyrinogen III. Uroporphyrinogen III <=> Coproporphyrinogen III + 4 CO2 (R03197, EC 4.1.1.37). Catalysed by uroporphyrinogen decarboxylase: UROD (121345157).
6. Coproporphyrinogen III <=> Protoporphyrinogen IX. Coproporphyrinogen III + Oxygen <=> Protoporphyrinogen IX + 2 CO2 + 2 H2O (R03220, EC 1.3.3.3). Catalysed by coproporphyrinogen III oxidase: CPOX (121339308).
7. Protoporphyrinogen IX <=> Protoporphyrin. Protoporphyrinogen IX + 3 Oxygen <=> Protoporphyrin + 3 Hydrogen peroxide (R03222, EC 1.3.3.4). Catalysed by protoporphyrinogen/coproporphyrinogen III oxidase: PPOX (121335650).
8. Protoporphyrin <=> Heme. Protoporphyrin + Fe2+ <=> Heme + 2 H+ (R00310, EC 4.98.1.1). Catalysed by protoporphyrin/coproporphyrin ferrochelatase: FECH (121335566).

## C5 isoprenoid biosynthesis, mevalonate pathway (module M00095, complete in this genome)
1. Acetyl-CoA <=> Acetoacetyl-CoA. 2 Acetyl-CoA <=> CoA + Acetoacetyl-CoA (R00238, EC 2.3.1.16, 2.3.1.9). Catalysed by acetyl-CoA C-acetyltransferase: ACAT1 (121341130), ACAT2 (121346127); acetyl-CoA acyltransferase 2: ACAA2 (121346103); acetyl-CoA acyltransferase: HADHB (121336466); acetyl-CoA acyltransferase 1: ACAA1 (121338105).
2. Acetoacetyl-CoA + Acetyl-CoA <=> (S)-3-Hydroxy-3-methylglutaryl-CoA. (S)-3-Hydroxy-3-methylglutaryl-CoA + CoA <=> Acetyl-CoA + H2O + Acetoacetyl-CoA (R01978, EC 2.3.3.10). Catalysed by hydroxymethylglutaryl-CoA synthase: HMGCS2 (121344273), HMGCS1 (121346624).
3. (S)-3-Hydroxy-3-methylglutaryl-CoA <=> (R)-Mevalonate. (R)-Mevalonate + CoA + 2 NADP+ <=> (S)-3-Hydroxy-3-methylglutaryl-CoA + 2 NADPH + 2 H+ (R02082, EC 1.1.1.34). Catalysed by hydroxymethylglutaryl-CoA reductase (NADPH): HMGCR (121341292).
4. (R)-Mevalonate <=> (R)-5-Phosphomevalonate. ATP + (R)-Mevalonate <=> ADP + (R)-5-Phosphomevalonate (R02245, EC 2.7.1.36). Catalysed by mevalonate kinase: MVK (121338996).
5. (R)-5-Phosphomevalonate <=> (R)-5-Diphosphomevalonate. ATP + (R)-5-Phosphomevalonate <=> ADP + (R)-5-Diphosphomevalonate (R03245, EC 2.7.4.2). Catalysed by phosphomevalonate kinase: PMVK (121332180).
6. (R)-5-Diphosphomevalonate <=> Isopentenyl diphosphate. ATP + (R)-5-Diphosphomevalonate <=> ADP + Orthophosphate + Isopentenyl diphosphate + CO2 (R01121, EC 4.1.1.33). Catalysed by diphosphomevalonate decarboxylase: MVD (121333981).
7. Isopentenyl diphosphate <=> Dimethylallyl diphosphate (R01123, EC 5.3.3.2). Catalysed by isopentenyl-diphosphate Delta-isomerase: IDI1 (121338039).

## C10-C20 isoprenoid biosynthesis, non-plant eukaryotes (module M00367, complete in this genome)
1. Dimethylallyl diphosphate + Isopentenyl diphosphate <=> Geranyl diphosphate. Dimethylallyl diphosphate + Isopentenyl diphosphate <=> Diphosphate + Geranyl diphosphate (R01658, EC 2.5.1.1). Catalysed by farnesyl diphosphate synthase: FDPS (121332127); geranylgeranyl diphosphate synthase, type III: GGPS1 (121340911).
2. Geranyl diphosphate + Isopentenyl diphosphate <=> trans,trans-Farnesyl diphosphate. Geranyl diphosphate + Isopentenyl diphosphate <=> Diphosphate + trans,trans-Farnesyl diphosphate (R02003, EC 2.5.1.10). Catalysed by farnesyl diphosphate synthase: FDPS; geranylgeranyl diphosphate synthase, type III: GGPS1.
3. trans,trans-Farnesyl diphosphate + Isopentenyl diphosphate <=> Geranylgeranyl diphosphate. trans,trans-Farnesyl diphosphate + Isopentenyl diphosphate <=> Diphosphate + Geranylgeranyl diphosphate (R02061, EC 2.5.1.29). Catalysed by geranylgeranyl diphosphate synthase, type III: GGPS1.

## Ergocalciferol biosynthesis, FPP => ergosterol/ergocalciferol (module M00102, partly present)
1. trans,trans-Farnesyl diphosphate <=> Presqualene diphosphate. 2 trans,trans-Farnesyl diphosphate <=> Diphosphate + Presqualene diphosphate (R00702, EC 2.5.1.21). Catalysed by farnesyl-diphosphate farnesyltransferase: FDFT1 (121347490).
2. Presqualene diphosphate <=> Squalene. Presqualene diphosphate + NADPH + H+ <=> Diphosphate + Squalene + NADP+ (R02872, EC 2.5.1.21). Catalysed by farnesyl-diphosphate farnesyltransferase: FDFT1.
3. Squalene <=> (S)-2,3-Epoxysqualene. Squalene + Oxygen + [Reduced NADPH---hemoprotein reductase] <=> (S)-2,3-Epoxysqualene + [Oxidized NADPH---hemoprotein reductase] + H2O (R02874, EC 1.14.14.17). Catalysed by squalene monooxygenase: SQLE (121337483).
4. (S)-2,3-Epoxysqualene <=> Lanosterol (R03199, EC 5.4.99.7). Catalysed by lanosterol synthase: LSS (121332050).
5. Lanosterol <=> 4,4-Dimethyl-5alpha-cholesta-8,14,24-trien-3beta-ol. Lanosterol + 3 [Reduced NADPH---hemoprotein reductase] + 3 Oxygen <=> 4,4-Dimethyl-5alpha-cholesta-8,14,24-trien-3beta-ol + Formate + 3 [Oxidized NADPH---hemoprotein reductase] + 4 H2O (R05640, EC 1.14.14.154). Catalysed by sterol 14alpha-demethylase: 121338167.
6. 4,4-Dimethyl-5alpha-cholesta-8,14,24-trien-3beta-ol <=> 14-Demethyllanosterol. 14-Demethyllanosterol + NADP+ <=> 4,4-Dimethyl-5alpha-cholesta-8,14,24-trien-3beta-ol + NADPH + H+ (R05639, EC 1.3.1.70). Catalysed by Delta14-sterol reductase (lamin-B receptor): LBR (121346926).
7. 14-Demethyllanosterol <=> 4alpha-Methylzymosterol-4-carboxylate. 14-Demethyllanosterol + 6 Ferrocytochrome b5 + 3 Oxygen + 6 H+ <=> 4alpha-Methylzymosterol-4-carboxylate + 6 Ferricytochrome b5 + 4 H2O (R07509, EC 1.14.18.9). Catalysed by methylsterol monooxygenase: MSMO1 (121331393).
8. 4alpha-Methylzymosterol-4-carboxylate <=> 3-Keto-4-methylzymosterol. 4alpha-Methylzymosterol-4-carboxylate + NADP+ <=> 3-Keto-4-methylzymosterol + NADPH + H+ + CO2 (R07494, EC 1.1.1.170). Catalysed by sterol-4alpha-carboxylate 3-dehydrogenase (decarboxylating): NSDHL (121346437).
9. 3-Keto-4-methylzymosterol <=> 4alpha-Methylzymosterol. 3-Keto-4-methylzymosterol + NADPH + H+ <=> 4alpha-Methylzymosterol + NADP+ (R07495, EC 1.1.1.270). Catalysed by 17beta-estradiol 17-dehydrogenase / 3beta-hydroxysteroid 3-dehydrogenase: HSD17B7 (121344332).
10. 4alpha-Methylzymosterol <=> 4alpha-Carboxy-5alpha-cholesta-8,24-dien-3beta-ol. 4alpha-Methylzymosterol + 6 Ferrocytochrome b5 + 3 Oxygen + 6 H+ <=> 4alpha-Carboxy-5alpha-cholesta-8,24-dien-3beta-ol + 6 Ferricytochrome b5 + 4 H2O (R12403, EC 1.14.18.9). Catalysed by methylsterol monooxygenase: MSMO1.
11. 4alpha-Carboxy-5alpha-cholesta-8,24-dien-3beta-ol <=> Zymosterone. 4alpha-Carboxy-5alpha-cholesta-8,24-dien-3beta-ol + NADP+ <=> Zymosterone + NADPH + H+ + CO2 (R12404, EC 1.1.1.170). Catalysed by sterol-4alpha-carboxylate 3-dehydrogenase (decarboxylating): NSDHL.
12. Zymosterone <=> Zymosterol. Zymosterone + NADPH + H+ <=> Zymosterol + NADP+ (R12405, EC 1.1.1.270). Catalysed by 17beta-estradiol 17-dehydrogenase / 3beta-hydroxysteroid 3-dehydrogenase: HSD17B7.
13. Zymosterol <=> Fecosterol. Reaction R04427. No gene is listed for this step.
14. Fecosterol => Episterol. Reaction R07497. No gene is listed for this step.
15. Episterol <=> 5-Dehydroepisterol. Episterol + 2 Ferrocytochrome b5 + Oxygen + 2 H+ <=> 5-Dehydroepisterol + 2 Ferricytochrome b5 + 2 H2O (R07491, EC 1.14.19.20). Catalysed by Delta7-sterol 5-desaturase: SC5D (121340913).
16. 5-Dehydroepisterol <=> Ergosta-5,7,22,24(28)-tetraen-3beta-ol. Reaction R07506. No gene is listed for this step.
17. Ergosta-5,7,22,24(28)-tetraen-3beta-ol <=> Ergosterol. Reaction R05641. No gene is listed for this step.
18. Ergosterol => Vitamin D2. Ergosterol + hn <=> Vitamin D2 (R03677). Non-enzymatic.

## Photorespiration (module M00532, partly present)
1. D-Ribulose 1,5-bisphosphate <=> 2-Phosphoglycolate + 3-Phospho-D-glycerate. Reaction R03140. No gene is listed for this step.
2. 2-Phosphoglycolate <=> Glycolate. 2-Phosphoglycolate + H2O <=> Glycolate + Orthophosphate (R01334, EC 3.1.3.18). Catalysed by phosphoglycolate phosphatase: PGP (121334449).
3. Glycolate + Oxygen <=> Glyoxylate + Hydrogen peroxide (R00475, EC 1.1.3.15). Catalysed by (S)-2-hydroxy-acid oxidase: HAO2 (121339286), HAO1 (121342599).
4. Hydrogen peroxide <=> Oxygen. 2 Hydrogen peroxide <=> Oxygen + 2 H2O (R00009, EC 1.11.1.6). Catalysed by catalase: CAT (121339560).
5. From the product of step 3: Glyoxylate + L-Glutamate <=> 2-Oxoglutarate + Glycine. Glycine + 2-Oxoglutarate <=> Glyoxylate + L-Glutamate (R00372, EC 2.6.1.44). Catalysed by alanine-glyoxylate transaminase / (R)-3-amino-2-methylpropionate-pyruvate transaminase: AGXT2 (121343622); alanine-glyoxylate transaminase / serine-glyoxylate transaminase / serine-pyruvate transaminase: AGXT (121342152).
* Alternative to step 5: Glyoxylate => Glycine. L-Alanine + Glyoxylate <=> Pyruvate + Glycine (R00369, EC 2.6.1.44). Catalysed by alanine-glyoxylate transaminase / (R)-3-amino-2-methylpropionate-pyruvate transaminase: AGXT2; alanine-glyoxylate transaminase / serine-glyoxylate transaminase / serine-pyruvate transaminase: AGXT.
6. Glycine <=> L-Serine. 5,10-Methylenetetrahydrofolate + Glycine + H2O <=> Tetrahydrofolate + L-Serine (R00945, EC 2.1.2.1). Catalysed by glycine hydroxymethyltransferase: SHMT2 (121334263), SHMT1 (121334489).
7. L-Serine + Glyoxylate <=> Hydroxypyruvate + Glycine (R00588, EC 2.6.1.45). Catalysed by alanine-glyoxylate transaminase / serine-glyoxylate transaminase / serine-pyruvate transaminase: AGXT.
8. Hydroxypyruvate <=> D-Glycerate. D-Glycerate + NAD+ <=> Hydroxypyruvate + NADH + H+ (R01388, EC 1.1.1.81). Catalysed by glyoxylate/hydroxypyruvate reductase: GRHPR (121337716). Alternatively: D-Glycerate + NADP+ <=> Hydroxypyruvate + NADPH + H+ (R01392, EC 1.1.1.79, 1.1.1.81). Catalysed by glyoxylate/hydroxypyruvate reductase: GRHPR.
9. D-Glycerate <=> 3-Phospho-D-glycerate. Reaction R01514. No gene is listed for this step.
10. From the product of step 7: Glycine <=> Ammonia. Glycine + Tetrahydrofolate + NAD+ <=> 5,10-Methylenetetrahydrofolate + Ammonia + CO2 + NADH + H+ (R01221, EC 1.4.1.27). Catalysed by glycine cleavage system P protein (glycine dehydrogenase): GLDC (121332013); dihydrolipoyl dehydrogenase: DLD (121336327); glycine cleavage system T protein (aminomethyltransferase): AMT (121347373); glycine cleavage system H protein: GCSH (121333889).

## Ornithine-ammonia cycle (module M00978, partly present)
1. Ammonia <=> L-Glutamine. ATP + L-Glutamate + Ammonia <=> ADP + Orthophosphate + L-Glutamine (R00253, EC 6.3.1.2). Catalysed by glutamine synthetase: 121337125, GLUL (121344233).
2. L-Glutamine <=> Carbamoyl phosphate. 2 ATP + L-Glutamine + HCO3- + H2O <=> 2 ADP + Orthophosphate + L-Glutamate + Carbamoyl phosphate (R00575, EC 6.3.5.5). Catalysed by carbamoyl-phosphate synthase / aspartate carbamoyltransferase / dihydroorotase: CAD (121336253).
3. Carbamoyl phosphate <=> L-Citrulline. Carbamoyl phosphate + L-Ornithine <=> Orthophosphate + L-Citrulline (R01398, EC 2.1.3.3). Catalysed by ornithine carbamoyltransferase: OTC (121333411).
4. L-Citrulline <=> N-(L-Arginino)succinate. ATP + L-Citrulline + L-Aspartate <=> AMP + Diphosphate + N-(L-Arginino)succinate (R01954, EC 6.3.4.5). Catalysed by argininosuccinate synthase: ASS1 (121336946).
5. N-(L-Arginino)succinate <=> L-Arginine. N-(L-Arginino)succinate <=> Fumarate + L-Arginine (R01086, EC 4.3.2.1). Catalysed by argininosuccinate lyase: ASL (121345841).
6. L-Arginine <=> CO2 + Ammonia. Reaction R13308. No gene is listed for this step.

## Glyoxylate cycle (module M00012, partly present)
1. Acetyl-CoA + Oxaloacetate <=> Citrate. Citrate + CoA <=> Acetyl-CoA + H2O + Oxaloacetate (R00351, EC 2.3.3.1). Catalysed by citrate synthase: CS (121337492).
2. Citrate <=> cis-Aconitate. Citrate <=> cis-Aconitate + H2O (R01325, EC 4.2.1.3). Catalysed by aconitate hydratase: ACO1 (121332685), ACO2 (121342394).
3. cis-Aconitate <=> Isocitrate. Isocitrate <=> cis-Aconitate + H2O (R01900, EC 4.2.1.3). Catalysed by aconitate hydratase: ACO1, ACO2.
4. Isocitrate <=> Glyoxylate. Reaction R00479. No gene is listed for this step.
5. Acetyl-CoA + Glyoxylate => (S)-Malate. Reaction R00472 or R00473 then R10612. No gene is listed for this step.
6. (S)-Malate <=> Oxaloacetate. (S)-Malate + NAD+ <=> Oxaloacetate + NADH + H+ (R00342, EC 1.1.1.37). Catalysed by malate dehydrogenase: MDH1 (121335735); malate dehydrogenase: MDH2 (121345894).

## Further reactions
* Obtusifoliol <=> 4alpha-Methyl-5alpha-ergosta-8,14,24(28)-trien-3beta-ol. Obtusifoliol + 3 [Reduced NADPH---hemoprotein reductase] + 3 Oxygen <=> 4alpha-Methyl-5alpha-ergosta-8,14,24(28)-trien-3beta-ol + Formate + 3 [Oxidized NADPH---hemoprotein reductase] + 4 H2O (R05731, EC 1.14.14.154). Catalysed by sterol 14alpha-demethylase: 121338167.
* 4alpha-Methylfecosterol <=> 24-Methylenelophenol (R07484, EC 5.3.3.5). Catalysed by cholestenol Delta-isomerase: 121342048.
* Delta7-Avenasterol <=> 5-Dehydroavenasterol. Delta7-Avenasterol + 2 Ferrocytochrome b5 + Oxygen + 2 H+ <=> 5-Dehydroavenasterol + 2 Ferricytochrome b5 + 2 H2O (R07486, EC 1.14.19.20). Catalysed by Delta7-sterol 5-desaturase: SC5D.
* 5-Dehydroavenasterol <=> Isofucosterol (R07487, EC 1.3.1.21). Catalysed by 7-dehydrocholesterol reductase: DHCR7 (121340217).
* Isofucosterol <=> beta-Sitosterol. Isofucosterol + NADPH + H+ <=> beta-Sitosterol + NADP+ (R07488, EC 1.3.1.-). Catalysed by Delta24-sterol reductase: DHCR24 (121345091).
* 5-Dehydroepisterol <=> 24-Methylenecholesterol (R07492, EC 1.3.1.21). Catalysed by 7-dehydrocholesterol reductase: DHCR7.
* 24-Methylenecholesterol <=> Campesterol. 24-Methylenecholesterol + NADPH + H+ <=> Campesterol + NADP+ (R07493, EC 1.3.1.-). Catalysed by Delta24-sterol reductase: DHCR24.
* OPC8-CoA <=> trans-2-Enoyl-OPC8-CoA. OPC8-CoA + FAD <=> trans-2-Enoyl-OPC8-CoA + FADH2 (R07888, EC 1.3.3.6). Catalysed by acyl-CoA oxidase: ACOX3 (121335122), ACOX1 (121338224).
* 3-Oxo-OPC8-CoA <=> OPC6-CoA. OPC6-CoA + Acetyl-CoA <=> CoA + 3-Oxo-OPC8-CoA (R07891, EC 2.3.1.16). Catalysed by acetyl-CoA acyltransferase 1: ACAA1.
* OPC6-CoA <=> trans-2-Enoyl-OPC6-CoA. OPC6-CoA + FAD <=> trans-2-Enoyl-OPC6-CoA + FADH2 (R07892, EC 1.3.3.6). Catalysed by acyl-CoA oxidase: ACOX3, ACOX1.
* 3-Oxo-OPC6-CoA <=> OPC4-CoA. OPC4-CoA + Acetyl-CoA <=> CoA + 3-Oxo-OPC6-CoA (R07895, EC 2.3.1.16). Catalysed by acetyl-CoA acyltransferase 1: ACAA1.
* OPC4-CoA <=> trans-2-Enoyl-OPC4-CoA. OPC4-CoA + FAD <=> trans-2-Enoyl-OPC4-CoA + FADH2 (R07896, EC 1.3.3.6). Catalysed by acyl-CoA oxidase: ACOX3, ACOX1.
* 3-Oxo-OPC4-CoA <=> (+)-7-Isojasmonic acid CoA. (+)-7-Isojasmonic acid CoA + Acetyl-CoA <=> CoA + 3-Oxo-OPC4-CoA (R07899, EC 2.3.1.16). Catalysed by acetyl-CoA acyltransferase 1: ACAA1.
* 3-Methyl-2-oxobutanoic acid <=> L-Valine. L-Valine + 2-Oxoglutarate <=> 3-Methyl-2-oxobutanoic acid + L-Glutamate (R01214, EC 2.6.1.42). Catalysed by branched-chain amino acid aminotransferase: BCAT1 (121332914).
* (S)-3-Methyl-2-oxopentanoic acid <=> L-Isoleucine. L-Isoleucine + 2-Oxoglutarate <=> (S)-3-Methyl-2-oxopentanoic acid + L-Glutamate (R02199, EC 2.6.1.42). Catalysed by branched-chain amino acid aminotransferase: BCAT1.
* L-Glutamate <=> L-Glutamyl-tRNA(Glu). tRNA(Glu) + L-Glutamate + ATP <=> L-Glutamyl-tRNA(Glu) + Diphosphate + AMP (R05578, EC 6.1.1.17). Catalysed by glutamyl-tRNA synthetase: EARS2 (121334423); bifunctional glutamyl/prolyl-tRNA synthetase: EPRS1 (121334144).
* alpha-D-Sedoheptulopyranose 7-phosphate <=> 2-epi-5-epi-Valiolone. alpha-D-Sedoheptulopyranose 7-phosphate <=> 2-epi-5-epi-Valiolone + Orthophosphate (R10937, EC 4.2.3.152). Catalysed by 2-epi-5-epi-valiolone synthase: 121347314.
* FMN <=> FAD. ATP + FMN <=> Diphosphate + FAD (R00161, EC 2.7.7.2). Catalysed by FAD synthetase: FLAD1 (121332175).
* 4-Hydroxybenzoate + all-trans-Polyprenyl diphosphate <=> 4-Hydroxy-3-polyprenylbenzoate. all-trans-Polyprenyl diphosphate + 4-Hydroxybenzoate <=> 4-Hydroxy-3-polyprenylbenzoate + Diphosphate (R05000, EC 2.5.1.39). Catalysed by 4-hydroxybenzoate polyprenyltransferase: COQ2 (121339839).
* 2-Methoxy-6-all-trans-polyprenyl-1,4-benzoquinol <=> 5-Methoxy-2-methyl-3-(all-trans-polyprenyl)benzene-1,4-diol. S-Adenosyl-L-methionine + 2-Methoxy-6-all-trans-polyprenyl-1,4-benzoquinol <=> S-Adenosyl-L-homocysteine + 5-Methoxy-2-methyl-3-(all-trans-polyprenyl)benzene-1,4-diol (R09737, EC 2.1.1.201). Catalysed by 2-methoxy-6-polyprenyl-1,4-benzoquinol methylase: COQ5 (121344421).
* 5-Methoxy-2-methyl-3-(all-trans-polyprenyl)benzene-1,4-diol <=> 3-Demethylubiquinol. 5-Methoxy-2-methyl-3-(all-trans-polyprenyl)benzene-1,4-diol + Reduced acceptor + Oxygen <=> 3-Demethylubiquinol + Acceptor + H2O (R12067, EC 1.14.99.60). Catalysed by 3-demethoxyubiquinol 3-hydroxylase: COQ7 (121334663).
* D-Fructose 6-phosphate <=> D-Mannose 6-phosphate. D-Mannose 6-phosphate <=> D-Fructose 6-phosphate (R00772, EC 5.3.1.8). Catalysed by mannose-6-phosphate isomerase: MPI (121343445).
* D-Mannose 6-phosphate <=> D-Mannose 1-phosphate (R01818, EC 5.4.2.8). Catalysed by phosphomannomutase: PMM2 (121334369), PMM1 (121342407).
* D-Mannose 1-phosphate <=> GDP-mannose. GTP + D-Mannose 1-phosphate <=> Diphosphate + GDP-mannose (R00885, EC 2.7.7.13). Catalysed by mannose-1-phosphate guanylyltransferase: GMPPA (121335290), GMPPB (121347198).
* L-Methionine <=> S-Adenosyl-L-methionine. Orthophosphate + Diphosphate + S-Adenosyl-L-methionine <=> ATP + L-Methionine + H2O (R00177, EC 2.5.1.6). Catalysed by S-adenosylmethionine synthetase: MAT2B (121332290), MAT1A (121336103), MAT2A (121346669).
* L-Tryptophan <=> Tryptamine. L-Tryptophan <=> Tryptamine + CO2 (R00685, EC 4.1.1.105, 4.1.1.28). Catalysed by aromatic-L-amino-acid/L-tryptophan decarboxylase: DDC (121339730).
* Amylose <=> Starch (R02110, EC 2.4.1.18). Catalysed by 1,4-alpha-glucan branching enzyme: GBE1 (121344681).
* L-Aspartate <=> beta-Alanine. L-Aspartate <=> beta-Alanine + CO2 (R00489, EC 4.1.1.11, 4.1.1.15). Catalysed by glutamate decarboxylase: GAD1 (121335325), GAD2 (121338036); sulfinoalanine decarboxylase / aspartate 1-decarboxylase: GADL1 (121337675), CSAD (121342889).
* dTDP-glucose <=> dTDP-4-oxo-6-deoxy-D-glucose. dTDP-glucose <=> dTDP-4-oxo-6-deoxy-D-glucose + H2O (R06513, EC 4.2.1.46). Catalysed by dTDP-glucose 4,6-dehydratase: TGDS (121345979).
* Phenylpyruvate <=> L-Phenylalanine. L-Phenylalanine + 2-Oxoglutarate <=> Phenylpyruvate + L-Glutamate (R00694, EC 2.6.1.1, 2.6.1.5). Catalysed by tyrosine aminotransferase: TAT (121333749); aspartate aminotransferase, cytoplasmic: GOT1 (121341867); aspartate aminotransferase, mitochondrial: GOT2 (121333875).
* 24-Methylenecholesterol <=> 24-epi-Campesterol. 24-Methylenecholesterol + NADPH + H+ <=> 24-epi-Campesterol + NADP+ (R11096, EC 1.3.1.-). Catalysed by Delta24-sterol reductase: DHCR24.
* trans,trans-Farnesyl diphosphate <=> ditrans,polycis-Polyprenyl diphosphate. trans,trans-Farnesyl diphosphate + n Isopentenyl diphosphate <=> ditrans,polycis-Polyprenyl diphosphate + n Diphosphate (R05556, EC 2.5.1.87). Catalysed by ditrans,polycis-polyprenyl diphosphate synthase: DHDDS (121342946); dehydrodolichyl diphosphate syntase complex subunit NUS1: NUS1 (121346257).
* trans,trans-Farnesyl diphosphate <=> all-trans-Decaprenyl diphosphate. trans,trans-Farnesyl diphosphate + 7 Isopentenyl diphosphate <=> all-trans-Decaprenyl diphosphate + 7 Diphosphate (R09249, EC 2.5.1.91). Catalysed by decaprenyl-diphosphate synthase subunit 1: PDSS1 (121337929); decaprenyl-diphosphate synthase subunit 2: PDSS2 (121341410).
* trans,trans-Farnesyl diphosphate <=> S-Farnesyl protein. trans,trans-Farnesyl diphosphate + Protein-cysteine <=> S-Farnesyl protein + Diphosphate (R09844, EC 2.5.1.58). Catalysed by protein farnesyltransferase subunit beta: 121336792; protein farnesyltransferase/geranylgeranyltransferase type-1 subunit alpha: FNTA (121331494).
* S-Farnesyl protein <=> Protein C-terminal S-farnesyl-L-cysteine. S-Farnesyl protein + H2O <=> Protein C-terminal S-farnesyl-L-cysteine + Peptide (R09845, EC 3.4.24.84). Catalysed by STE24 endopeptidase: ZMPSTE24 (121342730).
* Protein C-terminal S-farnesyl-L-cysteine <=> Protein C-terminal S-farnesyl-L-cysteine methyl ester. S-Adenosyl-L-methionine + Protein C-terminal S-farnesyl-L-cysteine <=> S-Adenosyl-L-homocysteine + Protein C-terminal S-farnesyl-L-cysteine methyl ester (R04496, EC 2.1.1.100). Catalysed by protein-S-isoprenylcysteine O-methyltransferase: ICMT (121344109).
* Farnesylcysteine <=> 2-trans,6-trans-Farnesal. Farnesylcysteine + Oxygen + H2O <=> 2-trans,6-trans-Farnesal + L-Cysteine + Hydrogen peroxide (R09562, EC 1.8.3.5, 1.8.3.6). Catalysed by prenylcysteine oxidase / farnesylcysteine lyase: PCYOX1 (121336006).
* Lanosterol <=> 4,4-Dimethyl-5alpha-cholesta-8,14,24-trien-3beta-ol. Lanosterol + 6 Reduced ferredoxin + 6 H+ + 3 Oxygen <=> 4,4-Dimethyl-5alpha-cholesta-8,14,24-trien-3beta-ol + Formate + 6 Oxidized ferredoxin + 4 H2O (R12323, EC 1.14.15.36). Catalysed by sterol 14alpha-demethylase: 121338167.
* Zymosterol <=> 5alpha-Cholest-8-en-3beta-ol. Zymosterol + NADPH + H+ <=> 5alpha-Cholest-8-en-3beta-ol + NADP+ (R07498, EC 1.3.1.72). Catalysed by Delta24-sterol reductase: DHCR24.
* Acyl-carrier protein + Malonyl-CoA <=> Malonyl-[acyl-carrier protein]. Malonyl-CoA + Acyl-carrier protein <=> CoA + Malonyl-[acyl-carrier protein] (R01626, EC 2.3.1.39). Catalysed by [acyl-carrier-protein] S-malonyltransferase: MCAT (121347840).
* Acetyl-CoA + Oxaloacetate <=> Citrate. ATP + Citrate + CoA <=> ADP + Orthophosphate + Acetyl-CoA + Oxaloacetate (R00352, EC 2.3.3.8). Catalysed by ATP citrate (pro-S)-lyase: ACLY (121347625).
* Acetyl-CoA <=> Malonyl-CoA. ATP + Acetyl-CoA + HCO3- <=> ADP + Orthophosphate + Malonyl-CoA (R00742, EC 6.4.1.2). Catalysed by acetyl-CoA carboxylase / biotin carboxylase 2: ACACB (121338832); acetyl-CoA carboxylase / biotin carboxylase 1: ACACA (121347017).
* Acetaldehyde <=> Acetate. Acetaldehyde + NAD+ + H2O <=> Acetate + NADH + H+ (R00710, EC 1.2.1.3). Catalysed by aldehyde dehydrogenase (NAD+): ALDH2 (121338962), 121345795; aldehyde dehydrogenase family 9 member A1: ALDH9A1 (121344258); aldehyde dehydrogenase family 7 member A1: ALDH7A1 (121332722).
* Acetate <=> Acetyl-CoA. ATP + Acetate + CoA <=> AMP + Diphosphate + Acetyl-CoA (R00235, EC 6.2.1.1). Catalysed by acetyl-CoA synthetase: 121331952, ACSS2 (121343786), ACSS1 (121346352).
* Propanoyl-CoA + Acetyl-CoA <=> 2-Methylacetoacetyl-CoA. Propanoyl-CoA + Acetyl-CoA <=> CoA + 2-Methylacetoacetyl-CoA (R00927, EC 2.3.1.16). Catalysed by acetyl-CoA acyltransferase 2: ACAA2; acetyl-CoA acyltransferase: HADHB; acetyl-CoA acyltransferase 1: ACAA1.
* cis-beta-D-Glucosyl-2-hydroxycinnamate <=> cis-2-Hydroxycinnamate. cis-beta-D-Glucosyl-2-hydroxycinnamate + H2O <=> cis-2-Hydroxycinnamate + D-Glucose (R04998, EC 3.2.1.21). Catalysed by beta-glucosidase: 121342812.
* Acetaldehyde <=> Acetate. Acetaldehyde + NADP+ + H2O <=> Acetate + NADPH + H+ (R00711, EC 1.2.1.5). Catalysed by aldehyde dehydrogenase (NAD(P)+): 121336790, 121336791.
* Very-long-chain acyl-CoA + Malonyl-CoA <=> Very-long-chain 3-oxoacyl-CoA. Very-long-chain acyl-CoA + Malonyl-CoA <=> Very-long-chain 3-oxoacyl-CoA + CO2 + CoA (R10825, EC 2.3.1.199). Catalysed by elongation of very long chain fatty acids protein 6: ELOVL6 (121331395), ELOVL3 (121341917); elongation of very long chain fatty acids protein 2: ELOVL2 (121340442); elongation of very long chain fatty acids protein 5: ELOVL5 (121339121); elongation of very long chain fatty acids protein 1: ELOVL1 (121345093); elongation of very long chain fatty acids protein 4: ELOVL4 (121340012), 121347842; elongation of very long chain fatty acids protein 7: ELOVL7 (121341249).
* Malonyl-CoA <=> Dodecanoyl-[acyl-carrier protein]. Malonyl-CoA + Acetyl-CoA <=> Dodecanoyl-[acyl-carrier protein] (R11671). Catalysed by [acyl-carrier-protein] S-malonyltransferase: MCAT.
* 4-Hydroxybenzoate + all-trans-Nonaprenyl diphosphate <=> 3-Nonaprenyl-4-hydroxybenzoate. all-trans-Nonaprenyl diphosphate + 4-Hydroxybenzoate <=> Diphosphate + 3-Nonaprenyl-4-hydroxybenzoate (R07273, EC 2.5.1.39). Catalysed by 4-hydroxybenzoate polyprenyltransferase: COQ2.
* (9Z,12Z,15Z)-Octadecatrienoic acid <=> Stearidonic acid. (9Z,12Z,15Z)-Octadecatrienoic acid + Reduced acceptor + Oxygen <=> Stearidonic acid + Acceptor + 2 H2O (R07861, EC 1.14.19.-). Catalysed by acyl-CoA 6-desaturase (Delta-6 desaturase): FADS2 (121339150).
* L-Aspartate <=> Oxaloacetate. L-Aspartate + 2-Oxoglutarate <=> Oxaloacetate + L-Glutamate (R00355, EC 2.6.1.1). Catalysed by aspartate aminotransferase, cytoplasmic: GOT1; aspartate aminotransferase, mitochondrial: GOT2.
* Pyruvate <=> Phosphoenolpyruvate. ATP + Pyruvate <=> ADP + Phosphoenolpyruvate (R00200, EC 2.7.1.40). Catalysed by pyruvate kinase: PKM (121343613).
* Pyruvate <=> Acetyl-CoA. Pyruvate + CoA + NAD+ <=> Acetyl-CoA + CO2 + NADH + H+ (R00209, EC 1.2.1.104). Catalysed by pyruvate dehydrogenase E1 component subunit alpha: PDHA1 (121333566); pyruvate dehydrogenase E1 component subunit beta: PDHB (121347292); dihydrolipoyl dehydrogenase: DLD; pyruvate dehydrogenase E2 component (dihydrolipoyllysine-residue acetyltransferase): DLAT (121340839).
* Oxaloacetate <=> Phosphoenolpyruvate. GTP + Oxaloacetate <=> GDP + Phosphoenolpyruvate + CO2 (R00431, EC 4.1.1.32). Catalysed by phosphoenolpyruvate carboxykinase (GTP): PCK1 (121343042).
* Oxaloacetate <=> Phosphoenolpyruvate. ITP + Oxaloacetate <=> IDP + Phosphoenolpyruvate + CO2 (R00726, EC 4.1.1.32). Catalysed by phosphoenolpyruvate carboxykinase (GTP): PCK1.
* Sinapyl alcohol <=> Syringyl lignin (R03919, EC 1.11.1.7). Catalysed by peroxiredoxin 6: PRDX6 (121344305).
* 3,4-Dihydroxy-L-phenylalanine <=> Dopamine. 3,4-Dihydroxy-L-phenylalanine <=> Dopamine + CO2 (R02080, EC 4.1.1.28). Catalysed by aromatic-L-amino-acid/L-tryptophan decarboxylase: DDC.
* Dopamine <=> 3,4-Dihydroxyphenylacetaldehyde. Dopamine + H2O + Oxygen <=> 3,4-Dihydroxyphenylacetaldehyde + Ammonia + Hydrogen peroxide (R04300, EC 1.4.3.21, 1.4.3.4). Catalysed by monoamine oxidase: 121333510, 121333527; primary-amine oxidase: 121347553, 121347608.
* L-Tyrosine <=> 3-(4-Hydroxyphenyl)pyruvate. L-Tyrosine + H2O + Oxygen <=> 3-(4-Hydroxyphenyl)pyruvate + Ammonia + Hydrogen peroxide (R00729, EC 1.4.3.2). Catalysed by L-amino-acid oxidase: IL4I1 (121338701).
* L-Tyrosine <=> 3,4-Dihydroxy-L-phenylalanine. L-Tyrosine + Oxygen <=> 3,4-Dihydroxy-L-phenylalanine + H2O (R00731, EC 1.14.18.1). Catalysed by tyrosinase: TYR (121340987).
* L-Tyrosine <=> 3-(4-Hydroxyphenyl)pyruvate. L-Tyrosine + 2-Oxoglutarate <=> 3-(4-Hydroxyphenyl)pyruvate + L-Glutamate (R00734, EC 2.6.1.1, 2.6.1.5). Catalysed by tyrosine aminotransferase: TAT; aspartate aminotransferase, cytoplasmic: GOT1; aspartate aminotransferase, mitochondrial: GOT2.
* L-Tyrosine <=> Tyramine. L-Tyrosine <=> Tyramine + CO2 (R00736, EC 4.1.1.28). Catalysed by aromatic-L-amino-acid/L-tryptophan decarboxylase: DDC.
* Tyramine <=> Dopamine. Tyramine + Oxygen + NADH + H+ <=> Dopamine + NAD+ + H2O (R02383, EC 1.14.18.1). Catalysed by tyrosinase: TYR.
* L-Tyrosine <=> 3,4-Dihydroxy-L-phenylalanine. L-Tyrosine + Tetrahydrobiopterin + Oxygen <=> 3,4-Dihydroxy-L-phenylalanine + 4a-Hydroxytetrahydrobiopterin (R07212, EC 1.14.16.2). Catalysed by tyrosine 3-monooxygenase: 121332934, TH (121341537).
* Coniferyl alcohol <=> Guaiacyl lignin (R02596, EC 1.11.1.7). Catalysed by peroxiredoxin 6: PRDX6.
* 4-Coumaryl alcohol <=> p-Hydroxyphenyl lignin (R04007, EC 1.11.1.7). Catalysed by peroxiredoxin 6: PRDX6.
* Dimethylallyl diphosphate <=> tRNA containing 6-isopentenyladenosine. Dimethylallyl diphosphate + tRNA adenine <=> Diphosphate + tRNA containing 6-isopentenyladenosine (R01122, EC 2.5.1.75). Catalysed by tRNA dimethylallyltransferase: TRIT1 (121342755).
* Menaquinol <=> 2,3-Epoxymenaquinone. 2,3-Epoxymenaquinone + Gla protein + H2O <=> Menaquinol + Gla protein precursor + CO2 + Oxygen (R09991, EC 4.1.1.90). Catalysed by vitamin K-dependent gamma-carboxylase: GGCX (121346663).
* Menaquinone <=> 2,3-Epoxymenaquinone. 2,3-Epoxymenaquinone + Dithiothreitol <=> Menaquinone + Oxidized dithiothreitol + H2O (R09992, EC 1.17.4.4). Catalysed by vitamin-K-epoxide reductase (warfarin-sensitive): 121344773, VKORC1L1 (121345750).
* Phylloquinone <=> Vitamin K1 epoxide. Phylloquinone + Oxidized dithiothreitol + H2O <=> Vitamin K1 epoxide + Dithiothreitol (R03511, EC 1.17.4.4). Catalysed by vitamin-K-epoxide reductase (warfarin-sensitive): 121344773, VKORC1L1.
* Phylloquinol <=> Vitamin K1 epoxide. Gla protein + Vitamin K1 epoxide + H2O <=> Gla protein precursor + Phylloquinol + CO2 + Oxygen (R05144, EC 4.1.1.90). Catalysed by vitamin K-dependent gamma-carboxylase: GGCX.
* L-Histidine <=> Histamine. L-Histidine <=> Histamine + CO2 (R01167, EC 4.1.1.22). Catalysed by histidine decarboxylase: HDC (121343644).
* 2-Oxoglutarate <=> Succinyl-CoA. 2-Oxoglutarate + CoA + NAD+ <=> Succinyl-CoA + CO2 + NADH + H+ (R08549, EC 1.2.1.105). Catalysed by 2-oxoglutarate dehydrogenase E1 component: OGDHL (121336125), OGDH (121346737); dihydrolipoyl dehydrogenase: DLD; 2-oxoglutarate dehydrogenase E2 component (dihydrolipoamide succinyltransferase): DLST (121342781).
* L-Glutamate <=> L-Glutamyl 5-phosphate. ATP + L-Glutamate <=> ADP + L-Glutamyl 5-phosphate (R00239, EC 2.7.2.11). Catalysed by delta-1-pyrroline-5-carboxylate synthetase: ALDH18A1 (121333635).
* Uroporphyrinogen I <=> Coproporphyrinogen I. Uroporphyrinogen I <=> Coproporphyrinogen I + 4 CO2 (R04972, EC 4.1.1.37). Catalysed by uroporphyrinogen decarboxylase: UROD.
* Coproporphyrinogen III <=> Coproporphyrin III. Coproporphyrinogen III + 3 Oxygen <=> Coproporphyrin III + 3 Hydrogen peroxide (R04178, EC 1.3.3.15). Catalysed by protoporphyrinogen/coproporphyrinogen III oxidase: PPOX.
* Heme <=> Biliverdin. Heme + 3 [Reduced NADPH---hemoprotein reductase] + 3 Oxygen <=> Biliverdin + CO + Fe2+ + 3 [Oxidized NADPH---hemoprotein reductase] + 3 H2O (R00311, EC 1.14.14.18). Catalysed by heme oxygenase 1: HMOX1 (121342393); heme oxygenase 2: HMOX2 (121334380).
* Heme <=> Heme O. Heme + H2O + trans,trans-Farnesyl diphosphate <=> Heme O + Diphosphate (R07411, EC 2.5.1.141). Catalysed by heme o synthase: 121338283.
* Heme O <=> Heme A. Heme O + H2O + 2 Acceptor <=> Heme A + 2 Reduced acceptor (R07412, EC 1.17.99.9). Catalysed by heme a synthase: COX15 (121341842).
* 3-Phospho-D-glycerate <=> 3-Phospho-D-glyceroyl phosphate. ATP + 3-Phospho-D-glycerate <=> ADP + 3-Phospho-D-glyceroyl phosphate (R01512, EC 2.7.2.3). Catalysed by phosphoglycerate kinase: PGK1 (121346480).
* 3-Phospho-D-glycerate <=> 3-Phosphonooxypyruvate. 3-Phospho-D-glycerate + NAD+ <=> 3-Phosphonooxypyruvate + NADH + H+ (R01513, EC 1.1.1.95). Catalysed by D-3-phosphoglycerate dehydrogenase / 2-oxoglutarate reductase: PHGDH (121344268).
* L-Serine <=> Pyruvate. L-Serine <=> Pyruvate + Ammonia (R00220, EC 4.3.1.17, 4.3.1.19). Catalysed by threonine dehydratase: 121336202; L-serine/L-threonine ammonia-lyase: SDSL (121344396).
* L-Serine <=> O-Phospho-L-serine. O-Phospho-L-serine + H2O <=> L-Serine + Orthophosphate (R00582, EC 3.1.3.3). Catalysed by phosphoserine phosphatase: PSPH (121345845).
* O-Phospho-L-serine <=> 3-Phosphonooxypyruvate. O-Phospho-L-serine + 2-Oxoglutarate <=> 3-Phosphonooxypyruvate + L-Glutamate (R04173, EC 2.6.1.52). Catalysed by phosphoserine aminotransferase: PSAT1 (121331662).
* L-Serine <=> L-Cysteine. L-Serine + Hydrogen sulfide <=> L-Cysteine + H2O (R00891, EC 4.2.1.22). Catalysed by cystathionine beta-synthase: 121333468, 121333561.
* L-Serine <=> L-Cystathionine. L-Serine + L-Homocysteine <=> L-Cystathionine + H2O (R01290, EC 4.2.1.22). Catalysed by cystathionine beta-synthase: 121333468, 121333561.
* L-Cystathionine <=> L-Cysteine. L-Cystathionine + H2O <=> L-Cysteine + Ammonia + 2-Oxobutanoate (R01001, EC 4.4.1.1). Catalysed by cystathionine gamma-lyase: 121332660, CTH (121332662).
* L-Cystathionine <=> L-Homocysteine. L-Cystathionine + H2O <=> L-Homocysteine + Ammonia + Pyruvate (R01286, EC 4.4.1.13). Catalysed by kynurenine---oxoglutarate transaminase / cysteine-S-conjugate beta-lyase / glutamine---phenylpyruvate transaminase: KYAT1 (121337043), KYAT3 (121345082).
* L-Homocysteine <=> L-Methionine. 5-Methyltetrahydrofolate + L-Homocysteine <=> Tetrahydrofolate + L-Methionine (R00946, EC 2.1.1.13). Catalysed by 5-methyltetrahydrofolate--homocysteine methyltransferase: MTR (121340798).
* 2-Oxo-5-methylthiopentanoic acid <=> Homomethionine. 2-Oxo-5-methylthiopentanoic acid + L-Amino acid <=> Homomethionine + 2-Oxo acid (R08622, EC 2.6.1.-). Catalysed by branched-chain amino acid aminotransferase: BCAT1.
* L-Homocysteine <=> L-Methionine. Betaine + L-Homocysteine <=> N,N-Dimethylglycine + L-Methionine (R02821, EC 2.1.1.5). Catalysed by betaine-homocysteine S-methyltransferase: 121341255.
* D-Glycerate <=> 2-Phospho-D-glycerate. D-Glycerate + ATP <=> 2-Phospho-D-glycerate + ADP (R08572, EC 2.7.1.165). Catalysed by glycerate 2-kinase: GLYCTK (121347233).
* 2-Phospho-D-glycerate <=> Phosphoenolpyruvate. 2-Phospho-D-glycerate <=> Phosphoenolpyruvate + H2O (R00658, EC 4.2.1.11). Catalysed by enolase 1/2/3: ENO2 (121339231), ENO1 (121343870); enolase 4: ENO4 (121341900).
* 2-Phospho-D-glycerate <=> 3-Phospho-D-glycerate (R01518, EC 5.4.2.11). Catalysed by 2,3-bisphosphoglycerate-dependent phosphoglycerate mutase: PGAM1 (121341654); bisphosphoglycerate/phosphoglycerate mutase: BPGM (121332759).
* Ammonia <=> L-Glutamine. L-Glutamine + H2O <=> L-Glutamate + Ammonia (R00256, EC 3.5.1.2, 6.3.5.5). Catalysed by glutaminase: GLS (121335538); carbamoyl-phosphate synthase / aspartate carbamoyltransferase / dihydroorotase: CAD.
* L-Proline <=> (S)-1-Pyrroline-5-carboxylate. L-Proline + NAD+ <=> (S)-1-Pyrroline-5-carboxylate + NADH + H+ (R01248, EC 1.5.1.2). Catalysed by pyrroline-5-carboxylate reductase: PYCR3 (121333373), PYCR1 (121338512).
* L-Proline <=> (S)-1-Pyrroline-5-carboxylate. L-Proline + NADP+ <=> (S)-1-Pyrroline-5-carboxylate + NADPH + H+ (R01251, EC 1.5.1.2). Catalysed by pyrroline-5-carboxylate reductase: PYCR3, PYCR1.
* L-Proline <=> (S)-1-Pyrroline-5-carboxylate. L-Proline + Quinone <=> (S)-1-Pyrroline-5-carboxylate + Hydroquinone (R01253, EC 1.5.5.2). Catalysed by proline dehydrogenase: 121344524.
* ATP + Glycerol <=> ADP + sn-Glycerol 3-phosphate (R00847, EC 2.7.1.30). Catalysed by glycerol kinase: GK (121333430).
* ATP + Glycerone <=> ADP + Glycerone phosphate (R01011, EC 2.7.1.29). Catalysed by triose/dihydroxyacetone kinase / FAD-AMP lyase (cyclizing): TKFC (121340008).
* ADP <=> ATP. ATP + H2O <=> ADP + Orthophosphate (R00086, EC 3.6.1.15, 3.6.1.5, 3.6.1.-). Catalysed by adenosinetriphosphatase: ENTPD2 (121336902); apyrase: ENTPD8 (121336903), 121336905, 121336971, ENTPD3 (121337629), ENTPD1 (121341855); nucleoside-triphosphatase: NTPCR (121333088).
* ATP + 1-Acylglycerol <=> ADP + 1-Acyl-sn-glycerol 3-phosphate (R02757, EC 2.7.1.94). Catalysed by acylglycerol kinase: AGK (121332862).
* Links 1-Acylglycerol and Glycerol. 1-Acylglycerol + H2O <=> Glycerol + Fatty acid (R01351, EC 3.1.1.23). Catalysed by acylglycerol lipase: MGLL (121347363).
* Links Glycerol and D-Glyceraldehyde. Glycerol + NAD+ <=> D-Glyceraldehyde + NADH + H+ (R01036, EC 1.1.1.21). Catalysed by aldehyde reductase: 121332751, 121332756, 121332757, 121332758, 121332913, 121332946, 121348227.
* Links D-Glyceraldehyde and D-Glycerate. D-Glyceraldehyde + NAD+ + H2O <=> D-Glycerate + NADH + H+ (R01752, EC 1.2.1.3). Catalysed by aldehyde dehydrogenase (NAD+): ALDH2, 121345795; aldehyde dehydrogenase family 9 member A1: ALDH9A1; aldehyde dehydrogenase family 7 member A1: ALDH7A1.
* Links Glycerol and Triacylglycerol. Glycerol + Fatty acid <=> Triacylglycerol (R01350, EC 3.1.1.34). Catalysed by lipoprotein lipase: LPL (121331469).
* Links Triacylglycerol and 1,2-Diacyl-sn-glycerol. Triacylglycerol + H2O <=> 1,2-Diacyl-sn-glycerol + Fatty acid (R02250, EC 3.1.1.3). Catalysed by bile salt-stimulated lipase: 121336993, 121336994, 121348226; pancreatic triacylglycerol lipase: 121341766; pancreatic lipase-related protein 3: 121341741, 121341931; patatin-like phospholipase domain-containing protein 2: PNPLA2 (121344884), 121347853; hepatic triacylglycerol lipase: LIPC (121343652); endothelial lipase: LIPG (121346113).
